Metabolic pathways - Sporomusa sphaeroides (part 4 of 6)
KEGG pathway ssph01100
Organism: Sporomusa sphaeroides (Prokaryotes > Bacteria > other Bacillota > Sporomusa)
Derived from the reference map by orthology, which does not show that the pathway is active here.

Polyamine biosynthesis, arginine => agmatine => putrescine => spermidine (module M00133, partly present)
(2) Agmatine <=> Putrescine. Reaction R01157. No gene is listed for this step.
(3) New starting compound: S-Adenosyl-L-methionine <=> S-Adenosylmethioninamine. S-Adenosyl-L-methionine + H+ <=> S-Adenosylmethioninamine + CO2 (R00178, EC 4.1.1.50). Catalysed by S-adenosylmethionine decarboxylase: speD (SPSPH_002530), speH (SPSPH_004030).
(4) S-Adenosylmethioninamine + Putrescine <=> Spermidine. S-Adenosylmethioninamine + Putrescine <=> 5'-Methylthioadenosine + Spermidine (R01920, EC 2.5.1.16). Catalysed by spermidine synthase: speE (SPSPH_032260).

Isoleucine biosynthesis, pyruvate => 2-oxobutanoate (module M00535, partly present)
(1) Pyruvate <=> (R)-2-Methylmalate. Reaction R07399. No gene is listed for this step.
(2) (R)-2-Methylmalate <=> 2-Methylmaleate. (R)-2-Methylmalate <=> 2-Methylmaleate + H2O (R03896, EC 4.2.1.35). Catalysed by 3-isopropylmalate/(R)-2-methylmalate dehydratase large subunit: leuC_1, dmdA; 3-isopropylmalate/(R)-2-methylmalate dehydratase small subunit: dmdB_1, dmdB_2.
(3) 2-Methylmaleate <=> D-erythro-3-Methylmalate. 2-Methylmaleate + H2O <=> D-erythro-3-Methylmalate (R03898, EC 4.2.1.35). Catalysed by 3-isopropylmalate/(R)-2-methylmalate dehydratase large subunit: leuC_1, dmdA; 3-isopropylmalate/(R)-2-methylmalate dehydratase small subunit: dmdB_1, dmdB_2.
(4) D-erythro-3-Methylmalate <=> 2-Oxobutanoate. 2-Oxobutanoate + CO2 + NADH + H+ <=> D-erythro-3-Methylmalate + NAD+ (R00994, EC 1.1.1.85). Catalysed by 3-isopropylmalate dehydrogenase: leuB.

Fatty acid biosynthesis, initiation (module M00082, partly present)
(1) Acetyl-CoA <=> Malonyl-CoA. Reaction R00742. No gene is listed for this step.
(2) Malonyl-CoA <=> Malonyl-[acyl-carrier protein]. Malonyl-CoA + Acyl-carrier protein <=> CoA + Malonyl-[acyl-carrier protein] (R01626, EC 2.3.1.39). Catalysed by [acyl-carrier-protein] S-malonyltransferase: fabD (SPSPH_016770).
(3) From the substrate of step 1: Acetyl-CoA <=> Acetyl-[acyl-carrier protein]. Reaction R01624. No gene is listed for this step.
(4) Acetyl-[acyl-carrier protein] + Malonyl-[acyl-carrier protein] <=> Acetoacetyl-[acp]. Reaction R04355 (fabF), as in step 1 of module M00083.
Alternative to steps 3-4: Acetyl-CoA + Malonyl-[acyl-carrier protein] <=> Acetoacetyl-[acp]. Acetyl-CoA + Malonyl-[acyl-carrier protein] <=> Acetoacetyl-[acp] + CoA + CO2 (R10707, EC 2.3.1.180). Catalysed by 3-oxoacyl-[acyl-carrier-protein] synthase III: fabHA_1 (SPSPH_000100), fabHA_2 (SPSPH_016750).

Menaquinone biosynthesis, modified futalosine pathway (module M00931, partly present)
(1) Chorismate <=> 3-[(1-Carboxyvinyl)oxy]benzoate. Chorismate <=> 3-[(1-Carboxyvinyl)oxy]benzoate + H2O (R10666, EC 4.2.1.151). Catalysed by chorismate dehydratase: mqnA (SPSPH_005790).
(2) 3-[(1-Carboxyvinyl)oxy]benzoate <=> 6-Amino-6-deoxyfutalosine. S-Adenosyl-L-methionine + 3-[(1-Carboxyvinyl)oxy]benzoate + H2O <=> 6-Amino-6-deoxyfutalosine + L-Methionine + HCO3- (R10667, EC 2.5.1.120). Catalysed by aminodeoxyfutalosine synthase: mqnE (SPSPH_005800).
(3) 6-Amino-6-deoxyfutalosine <=> Dehypoxanthine futalosine. Reaction R10668. No gene is listed for this step.
(4) Dehypoxanthine futalosine <=> Cyclic dehypoxanthine futalosine. Dehypoxanthine futalosine + S-Adenosyl-L-methionine <=> Cyclic dehypoxanthine futalosine + 5'-Deoxyadenosine + L-Methionine (R08588, EC 1.21.98.1). Catalysed by cyclic dehypoxanthinyl futalosine synthase: mqnC_1 (SPSPH_005780).
(5) Cyclic dehypoxanthine futalosine <=> 1,4-Dihydroxy-6-naphthoate. Reaction R08589. No gene is listed for this step.

Guanine ribonucleotide degradation, GMP => Urate (module M00959, partly present)
(1) GMP <=> Guanosine. GMP + H2O <=> Guanosine + Orthophosphate (R01227, EC 3.1.3.5). Catalysed by 5'-nucleotidase: SPSPH_023430; 5'/3'-nucleotidase: surE.
(2) Guanosine <=> Guanine. Guanosine + Orthophosphate <=> Guanine + alpha-D-Ribose 1-phosphate (R02147, EC 2.4.2.1). Catalysed by purine-nucleoside/S-methyl-5'-thioadenosine phosphorylase / adenosine deaminase: SPSPH_001290, SPSPH_022070; purine/pyrimidine-nucleoside phosphorylase: ppnP.
(3) Guanine <=> Xanthine. Guanine + H2O <=> Xanthine + Ammonia (R01676, EC 3.5.4.3). Catalysed by guanine deaminase: guaD (SPSPH_035250).
(4) Xanthine <=> Urate. Reaction R02103 or R02107. No gene is listed for this step.

Propanoyl-CoA metabolism, propanoyl-CoA => succinyl-CoA (module M00741, partly present)
(1) Propanoyl-CoA <=> (S)-Methylmalonyl-CoA. Reaction R01859. No gene is listed for this step.
(2) (S)-Methylmalonyl-CoA <=> (R)-Methylmalonyl-CoA. (R)-Methylmalonyl-CoA <=> (S)-Methylmalonyl-CoA (R02765, EC 5.1.99.1). Catalysed by methylmalonyl-CoA/ethylmalonyl-CoA epimerase: epi (SPSPH_014530).
(3) (R)-Methylmalonyl-CoA <=> Succinyl-CoA (R00833, EC 5.4.99.2). Catalysed by methylmalonyl-CoA mutase, N-terminal domain: bhbA (SPSPH_014500); methylmalonyl-CoA mutase, C-terminal domain: mcm (SPSPH_014510).

Glycogen degradation, glycogen => glucose-6P (module M00855, partly present)
(1) Starch <=> D-Glucose 1-phosphate. Starch + Orthophosphate <=> Amylose + D-Glucose 1-phosphate (R02111, EC 2.4.1.1). Catalysed by glycogen phosphorylase: glgP_1 (SPSPH_001140), glgP_2 (SPSPH_026240), glgP_3 (SPSPH_026360).
(2) D-Glucose 1-phosphate <=> D-Glucose 6-phosphate (R08639, EC 5.4.2.2). Catalysed by phosphomannomutase / phosphoglucomutase: algC_2.

UDP-GalNAcA biosynthesis, UDP-GlcNAc => UDP-GalNAcA (module M01036, partly present)
(1) UDP-N-acetyl-alpha-D-glucosamine <=> UDP-N-acetyl-2-amino-2-deoxy-D-glucuronate. UDP-N-acetyl-alpha-D-glucosamine + 2 NAD+ + H2O <=> UDP-N-acetyl-2-amino-2-deoxy-D-glucuronate + 2 NADH + 2 H+ (R00421, EC 1.1.1.136). Catalysed by UDP-N-acetyl-D-glucosamine/UDP-N-acetyl-D-galactosamine dehydrogenase: wbpA (SPSPH_007260).
(2) UDP-N-acetyl-2-amino-2-deoxy-D-glucuronate <=> UDP-N-acetyl-D-galactosaminuronic acid. Reaction R08706. No gene is listed for this step.
(3) From the substrate of step 1: UDP-N-acetyl-alpha-D-glucosamine <=> UDP-N-acetyl-D-galactosamine. Reaction R00418. No gene is listed for this step.
(4) UDP-N-acetyl-D-galactosamine <=> UDP-N-acetyl-D-galactosaminuronic acid. UDP-N-acetyl-D-galactosamine + 2 NAD+ + H2O <=> UDP-N-acetyl-D-galactosaminuronic acid + 2 NADH + 2 H+ (R06894, EC 1.1.1.-). Catalysed by UDP-N-acetyl-D-glucosamine/UDP-N-acetyl-D-galactosamine dehydrogenase: wbpA.

Further reactions
Hexanoyl-CoA <=> trans-Hex-2-enoyl-CoA. Hexanoyl-CoA + FAD <=> trans-Hex-2-enoyl-CoA + FADH2 (R04751, EC 1.3.8.1). Catalysed by butyryl-CoA dehydrogenase: bcd (SPSPH_001540), SPSPH_007530, SPSPH_041870.
3-Oxohexanoyl-CoA <=> Butanoyl-CoA + Acetyl-CoA. Acetyl-CoA + Butanoyl-CoA <=> CoA + 3-Oxohexanoyl-CoA (R01177, EC 2.3.1.9). Catalysed by acetyl-CoA C-acetyltransferase: thlA_1 (SPSPH_001550), thlA_2 (SPSPH_007500), thlA_3 (SPSPH_041940).
Butanoyl-CoA <=> Crotonoyl-CoA. Butanoyl-CoA + FAD <=> FADH2 + Crotonoyl-CoA (R01175, EC 1.3.8.1). Catalysed by butyryl-CoA dehydrogenase: bcd, SPSPH_007530, SPSPH_041870.
Crotonoyl-CoA <=> (S)-3-Hydroxybutanoyl-CoA. (S)-3-Hydroxybutanoyl-CoA <=> Crotonoyl-CoA + H2O (R03026, EC 4.2.1.150). Catalysed by short-chain-enoyl-CoA hydratase: crt (SPSPH_007520), SPSPH_041840.
Acetoacetyl-CoA <=> Acetyl-CoA. 2 Acetyl-CoA <=> CoA + Acetoacetyl-CoA (R00238, EC 2.3.1.9). Catalysed by acetyl-CoA C-acetyltransferase: thlA_1, thlA_2, thlA_3.
4-Hydroxybutyryl-CoA <=> Crotonoyl-CoA. 4-Hydroxybutyryl-CoA <=> Crotonoyl-CoA + H2O (R10782, EC 4.2.1.120). Catalysed by 4-hydroxybutyryl-CoA dehydratase / vinylacetyl-CoA-Delta-isomerase: abfD (SPSPH_007470).
2-Hydroxymuconate <=> gamma-Oxalocrotonate (R03966, EC 5.3.2.6). Catalysed by 4-oxalocrotonate tautomerase: ywhB (SPSPH_021440).
4-Hydroxy-2-oxopentanoate <=> Pyruvate + Acetaldehyde. Acetaldehyde + Pyruvate <=> 4-Hydroxy-2-oxopentanoate (R00750, EC 4.1.3.39). Catalysed by 4-hydroxy-2-oxovalerate/4-hydroxy-2-oxohexanoate aldolase: mhpE (SPSPH_044540).
Acetaldehyde <=> Acetyl-CoA. Acetaldehyde + CoA + NAD+ <=> Acetyl-CoA + NADH + H+ (R00228, EC 1.2.1.10). Catalysed by acetaldehyde/propanal dehydrogenase: bphJ (SPSPH_044550).
2-Hydroxy-5-methyl-cis,cis-muconate <=> 2-Oxo-5-methyl-cis-muconate (R05389, EC 5.3.2.6). Catalysed by 4-oxalocrotonate tautomerase: ywhB.
4-Hydroxy-2-oxohexanoic acid <=> Pyruvate + Propanal. Propanal + Pyruvate <=> 4-Hydroxy-2-oxohexanoic acid (R05298, EC 4.1.3.43). Catalysed by 4-hydroxy-2-oxovalerate/4-hydroxy-2-oxohexanoate aldolase: mhpE.
Propanal <=> Propanoyl-CoA. Propanal + NAD+ + CoA <=> Propanoyl-CoA + NADH + H+ (R09097, EC 1.2.1.87). Catalysed by propionaldehyde dehydrogenase: adhE_2 (SPSPH_010810); acetaldehyde/propanal dehydrogenase: bphJ.
2-Oxoglutarate + Acetyl-CoA <=> (R)-2-Hydroxybutane-1,2,4-tricarboxylate. Acetyl-CoA + H2O + 2-Oxoglutarate <=> (R)-2-Hydroxybutane-1,2,4-tricarboxylate + CoA (R00271, EC 2.3.3.14). Catalysed by homocitrate synthase NifV: frbC (SPSPH_041370), leuA_2 (SPSPH_041380).
(R)-3-Hydroxybutanoyl-CoA <=> Crotonoyl-CoA. (R)-3-Hydroxybutanoyl-CoA <=> Crotonoyl-CoA + H2O (R03027, EC 4.2.1.55). Catalysed by 3-hydroxybutyryl-CoA dehydratase: phaJ (SPSPH_001510).
(2S)-Ethylmalonyl-CoA <=> (2R)-Ethylmalonyl-CoA (R09979, EC 5.1.99.1). Catalysed by methylmalonyl-CoA/ethylmalonyl-CoA epimerase: epi.
2-Oxoglutarate <=> L-Glutamate. L-Glutamate + NADP+ + H2O <=> 2-Oxoglutarate + Ammonia + NADPH + H+ (R00248, EC 1.4.1.13, 1.4.1.4). Catalysed by glutamate dehydrogenase (NADP+): gdh_1 (SPSPH_025420), gdh_2 (SPSPH_038660); glutamate synthase (NADPH) large chain: SPSPH_046370; glutamate synthase (NADPH) small chain: gltD (SPSPH_002420).
L-Glutamate <=> L-threo-3-Methylaspartate. L-threo-3-Methylaspartate <=> L-Glutamate (R00262, EC 5.4.99.1). Catalysed by methylaspartate mutase sigma subunit: glmS_7 (SPSPH_031630); methylaspartate mutase epsilon subunit: glmE (SPSPH_031610).
L-threo-3-Methylaspartate <=> Mesaconate. L-threo-3-Methylaspartate <=> Mesaconate + Ammonia (R03696, EC 4.3.1.2). Catalysed by methylaspartate ammonia-lyase: SPSPH_031600.
D-Erythrose 4-phosphate + Glycerone phosphate <=> Sedoheptulose 1,7-bisphosphate. Sedoheptulose 1,7-bisphosphate <=> Glycerone phosphate + D-Erythrose 4-phosphate (R01829, EC 4.1.2.13). Catalysed by fructose-bisphosphate aldolase, class II: gatY, fba, kbaY; fructose-bisphosphate aldolase, class I: lsrF.
5'-Methylthioadenosine <=> 5-Methylthio-D-ribose. 5'-Methylthioadenosine + H2O <=> Adenine + 5-Methylthio-D-ribose (R01401, EC 3.2.2.9). Catalysed by adenosylhomocysteine nucleosidase: mtnN (SPSPH_001300).
5'-Methylthioadenosine <=> S-Methyl-5-thio-D-ribose 1-phosphate. 5'-Methylthioadenosine + Orthophosphate <=> Adenine + S-Methyl-5-thio-D-ribose 1-phosphate (R01402, EC 2.4.2.28). Catalysed by purine-nucleoside/S-methyl-5'-thioadenosine phosphorylase / adenosine deaminase: SPSPH_001290, SPSPH_022070.
S-Methyl-5-thio-D-ribose 1-phosphate <=> S-Methyl-5-thio-D-ribulose 1-phosphate (R04420, EC 5.3.1.23). Catalysed by methylthioribose-1-phosphate isomerase: mtnA (SPSPH_021280).
trans-Anhydromevalonate 5-phosphate <=> Isopentenyl phosphate. trans-Anhydromevalonate 5-phosphate <=> Isopentenyl phosphate + CO2 (R12895, EC 4.1.1.126). Catalysed by flavin prenyltransferase: shdB (SPSPH_039270).
Glycine <=> L-Serine. 5,10-Methylenetetrahydrofolate + Glycine + H2O <=> Tetrahydrofolate + L-Serine (R00945, EC 2.1.2.1). Catalysed by glycine hydroxymethyltransferase: glyA_1 (SPSPH_033880), glyA_2 (SPSPH_044630).
D-Glycerate <=> 2-Phospho-D-glycerate. D-Glycerate + ATP <=> 2-Phospho-D-glycerate + ADP (R08572, EC 2.7.1.165). Catalysed by glycerate 2-kinase: garK (SPSPH_030960).
alpha-D-Glucose 6-phosphate <=> beta-D-Glucose 6-phosphate (R02739, EC 5.3.1.9). Catalysed by glucose-6-phosphate isomerase: pgi.
2-Phosphoglycolate <=> Glycolate. 2-Phosphoglycolate + H2O <=> Glycolate + Orthophosphate (R01334, EC 3.1.3.18). Catalysed by phosphoglycolate phosphatase: SPSPH_038630.
Glycolate + Oxygen <=> Glyoxylate + Hydrogen peroxide (R00475, EC 1.1.3.15). Catalysed by glycolate dehydrogenase FAD-linked subunit: SPSPH_002240, SPSPH_002260, SPSPH_014210, SPSPH_015160, SPSPH_028690, SPSPH_031710, SPSPH_034530, SPSPH_034550; glycolate dehydrogenase iron-sulfur subunit: lutA_1 (SPSPH_002250), lutA_2 (SPSPH_014200), lutA_3 (SPSPH_015150), lutA_4 (SPSPH_031700), lutA_5 (SPSPH_034540).
Glycine <=> Ammonia. Glycine + Tetrahydrofolate + NAD+ <=> 5,10-Methylenetetrahydrofolate + Ammonia + CO2 + NADH + H+ (R01221, EC 1.4.1.27). Catalysed by dihydrolipoyl dehydrogenase: pdhD; glycine cleavage system H protein: gcvH_1 (SPSPH_028670), gcvH_2 (SPSPH_028700).
Uridine <=> alpha-D-Ribose 1-phosphate. Uridine + Orthophosphate <=> Uracil + alpha-D-Ribose 1-phosphate (R01876, EC 2.4.2.2). Catalysed by pyrimidine-nucleoside phosphorylase: pdp (SPSPH_018580); purine/pyrimidine-nucleoside phosphorylase: ppnP.
D-Ribulose 1-phosphate <=> Glycerone phosphate. D-Ribulose 1-phosphate <=> Glycerone phosphate + Glycolaldehyde (R12696, EC 4.1.2.17). Catalysed by L-fuculose-phosphate aldolase: drdA (SPSPH_013500).
4-Hydroxybenzoate + all-trans-Polyprenyl diphosphate <=> 4-Hydroxy-3-polyprenylbenzoate. all-trans-Polyprenyl diphosphate + 4-Hydroxybenzoate <=> 4-Hydroxy-3-polyprenylbenzoate + Diphosphate (R05000, EC 2.5.1.39). Catalysed by 4-hydroxybenzoate polyprenyltransferase: ubiA (SPSPH_013810).
4-Hydroxy-3-polyprenylbenzoate <=> 2-Polyprenylphenol. 2-Polyprenylphenol + CO2 <=> 4-Hydroxy-3-polyprenylbenzoate (R04985, EC 4.1.1.98). Catalysed by 4-hydroxy-3-polyprenylbenzoate decarboxylase: ubiD (SPSPH_013800); flavin prenyltransferase: shdB.
N-Succinyl-2-L-amino-6-oxoheptanedioate <=> N-Succinyl-LL-2,6-diaminoheptanedioate. N-Succinyl-LL-2,6-diaminoheptanedioate + 2-Oxoglutarate <=> N-Succinyl-2-L-amino-6-oxoheptanedioate + L-Glutamate (R04475, EC 2.6.1.17). Catalysed by acetylornithine/N-succinyldiaminopimelate aminotransferase: argD_1.
Phenylacetic acid <=> Phenylacetyl-CoA. ATP + Phenylacetic acid + CoA <=> AMP + Diphosphate + Phenylacetyl-CoA (R02539, EC 6.2.1.30). Catalysed by phenylacetate-CoA ligase: SPSPH_000710, SPSPH_028570, SPSPH_042580.
(3S)-3-Hydroxyadipyl-CoA <=> 3-Oxoadipyl-CoA. (3S)-3-Hydroxyadipyl-CoA + NAD+ <=> 3-Oxoadipyl-CoA + NADH + H+ (R06941, EC 1.1.1.157). Catalysed by 3-hydroxybutyryl-CoA dehydrogenase: hbd_1 (SPSPH_001500), hbd_2 (SPSPH_007510), hbd_3 (SPSPH_041810), hbd_4 (SPSPH_041950).
3,4-Dihydroxy-L-phenylalanine <=> 4,5-seco-Dopa. 3,4-Dihydroxy-L-phenylalanine + Oxygen <=> 4,5-seco-Dopa (R08836, EC 1.13.11.-). Catalysed by 4,5-DOPA dioxygenase extradiol: ygiD (SPSPH_008360).
(Z)-But-2-ene-1,2,3-tricarboxylate <=> (2S,3R)-3-Hydroxybutane-1,2,3-tricarboxylate. (2S,3R)-3-Hydroxybutane-1,2,3-tricarboxylate <=> (Z)-But-2-ene-1,2,3-tricarboxylate + H2O (R04425, EC 4.2.1.99). Catalysed by aconitate hydratase A / 2-methylisocitrate dehydratase: leuC_2.
L-Leucine <=> 4-Methyl-2-oxopentanoate. L-Leucine + 2-Oxoglutarate <=> 4-Methyl-2-oxopentanoate + L-Glutamate (R01090, EC 2.6.1.42). Catalysed by branched-chain amino acid aminotransferase: ilvK, ilvE.
(S)-3-Hydroxy-3-methylglutaryl-CoA <=> Acetoacetate. (S)-3-Hydroxy-3-methylglutaryl-CoA <=> Acetyl-CoA + Acetoacetate (R01360, EC 4.1.3.4). Catalysed by hydroxymethylglutaryl-CoA lyase: yngG (SPSPH_032150).
D-Fructose 6-phosphate <=> D-Mannose 6-phosphate. D-Mannose 6-phosphate <=> D-Fructose 6-phosphate (R00772, EC 5.3.1.8). Catalysed by mannose-1-phosphate guanylyltransferase / mannose-6-phosphate isomerase: algA.
Oxaloacetate <=> L-Aspartate. L-Aspartate + 2-Oxoglutarate <=> Oxaloacetate + L-Glutamate (R00355, EC 2.6.1.1). Catalysed by aspartate aminotransferase: SPSPH_002080.
CO2 <=> Formylmethanofuran. Formylmethanofuran + 2 Oxidized ferredoxin + H2O <=> Methanofuran + 2 Reduced ferredoxin + CO2 + 2 H+ (R03015, EC 1.2.7.12). Catalysed by formylmethanofuran dehydrogenase subunit E: SPSPH_006130, SPSPH_036460.
Coenzyme M 7-mercaptoheptanoylthreonine-phosphate heterodisulfide <=> Coenzyme B + Coenzyme M. Coenzyme B + Coenzyme M + 2 Oxidized ferredoxin <=> Coenzyme M 7-mercaptoheptanoylthreonine-phosphate heterodisulfide + 2 Reduced ferredoxin + 2 H+ (R11931, EC 1.8.7.3). Catalysed by heterodisulfide reductase subunit B2: sdhE_1 (SPSPH_013950); heterodisulfide reductase subunit C2: SPSPH_013940.
Coenzyme M 7-mercaptoheptanoylthreonine-phosphate heterodisulfide <=> Coenzyme B + Coenzyme M. Coenzyme M 7-mercaptoheptanoylthreonine-phosphate heterodisulfide + Dihydromethanophenazine <=> Coenzyme B + Coenzyme M + Methanophenazine (R04540, EC 1.8.98.1). Catalysed by heterodisulfide reductase subunit D: fadF (SPSPH_028680).
Coenzyme M 7-mercaptoheptanoylthreonine-phosphate heterodisulfide <=> Coenzyme B + Coenzyme M. Coenzyme B + Coenzyme M + 2 Coenzyme F420 + 2 Reduced ferredoxin + 2 H+ <=> Coenzyme M 7-mercaptoheptanoylthreonine-phosphate heterodisulfide + 2 Reduced coenzyme F420 + 2 Oxidized ferredoxin (R11928, EC 1.8.98.4). Catalysed by heterodisulfide reductase subunit B2: sdhE_1; heterodisulfide reductase subunit C2: SPSPH_013940.
Coenzyme M 7-mercaptoheptanoylthreonine-phosphate heterodisulfide <=> Coenzyme B + Coenzyme M. Coenzyme B + Coenzyme M + 2 Reduced ferredoxin + 2 H+ <=> Coenzyme M 7-mercaptoheptanoylthreonine-phosphate heterodisulfide + 2 Oxidized ferredoxin + 2 Hydrogen (R11943, EC 1.8.98.5). Catalysed by heterodisulfide reductase subunit B2: sdhE_1; heterodisulfide reductase subunit C2: SPSPH_013940; F420-non-reducing hydrogenase iron-sulfur subunit: SPSPH_013970.
Coenzyme M 7-mercaptoheptanoylthreonine-phosphate heterodisulfide <=> Coenzyme B + Coenzyme M. Coenzyme B + Coenzyme M + 2 Reduced ferredoxin + 2 CO2 + 2 H+ <=> Coenzyme M 7-mercaptoheptanoylthreonine-phosphate heterodisulfide + 2 Oxidized ferredoxin + 2 Formate (R11944, EC 1.8.98.6). Catalysed by heterodisulfide reductase subunit B2: sdhE_1; heterodisulfide reductase subunit C2: SPSPH_013940; F420-non-reducing hydrogenase iron-sulfur subunit: SPSPH_013970.
Anthraniloyl-CoA <=> 2-Methylquinolin-4-ol. Anthraniloyl-CoA + 2 Malonyl-CoA <=> 2-Methylquinolin-4-ol + 3 CO2 + 3 CoA (R12049, EC 2.3.1.-). Catalysed by acyl carrier protein: acpP_1 (SPSPH_016790), acpP_2 (SPSPH_045720).
Indoleglycerol phosphate <=> Indole. Indoleglycerol phosphate <=> Indole + D-Glyceraldehyde 3-phosphate (R02340, EC 4.2.1.20). Catalysed by tryptophan synthase alpha chain: trpA; tryptophan synthase beta chain: trpB.
Nitrogen <=> Ammonia. 16 ATP + Nitrogen + 8 Reduced ferredoxin + 8 H+ + 16 H2O <=> 16 Orthophosphate + 16 ADP + 8 Oxidized ferredoxin + 2 Ammonia + Hydrogen (R05185, EC 1.18.6.1). Catalysed by nitrogenase molybdenum-iron protein alpha chain: bchB_2 (SPSPH_009570), nifD_1 (SPSPH_009970), nifD_3 (SPSPH_041440); nitrogenase iron protein NifH: nifH1_1 (SPSPH_006990), nifH1_2 (SPSPH_010080), nifH1_3 (SPSPH_028120), nifH1_4 (SPSPH_038840), nifH1_5 (SPSPH_041470); nitrogenase molybdenum-iron protein beta chain: nifK_1 (SPSPH_009580), nifK_2 (SPSPH_009960), nifK_3 (SPSPH_041410), nifK_4 (SPSPH_041430).
Nitric oxide <=> Nitrous oxide. 2 Nitric oxide + 2 Ferrocytochrome c + 2 H+ <=> Nitrous oxide + 2 Ferricytochrome c + H2O (R00294, EC 1.7.2.5). Catalysed by nitric oxide reductase subunit C: SPSPH_043480; nitric oxide reductase subunit B: SPSPH_043470.
L-2-Amino-6-oxoheptanedioate <=> meso-2,6-Diaminoheptanedioate. meso-2,6-Diaminoheptanedioate + NADP+ + H2O <=> L-2-Amino-6-oxoheptanedioate + Ammonia + NADPH + H+ (R02755, EC 1.4.1.16). Catalysed by diaminopimelate dehydrogenase: ddh (SPSPH_038940).
Acetyl-CoA <=> 5-Methyl-5,6,7,8-tetrahydromethanopterin. Acetyl-CoA + 5,6,7,8-Tetrahydromethanopterin <=> CoA + 5-Methyl-5,6,7,8-tetrahydromethanopterin + CO (R09096). Catalysed by acetyl-CoA decarbonylase/synthase, CODH/ACS complex subunit delta: acsD; acetyl-CoA decarbonylase/synthase, CODH/ACS complex subunit gamma: acsC.
2-Oxo-3-hydroxy-4-phosphobutanoate <=> O-Phospho-4-hydroxy-L-threonine. O-Phospho-4-hydroxy-L-threonine + 2-Oxoglutarate <=> 2-Oxo-3-hydroxy-4-phosphobutanoate + L-Glutamate (R05085, EC 2.6.1.52). Catalysed by phosphoserine aminotransferase: serC.
O-Phospho-4-hydroxy-L-threonine <=> 2-Amino-3-oxo-4-phosphonooxybutyrate. O-Phospho-4-hydroxy-L-threonine + NAD+ <=> 2-Amino-3-oxo-4-phosphonooxybutyrate + NADH + H+ (R05681, EC 1.1.1.262). Catalysed by 4-hydroxythreonine-4-phosphate dehydrogenase: pdxA2_2 (SPSPH_036350).
2-Amino-3-oxo-4-phosphonooxybutyrate <=> 3-Amino-2-oxopropyl phosphate. 2-Amino-3-oxo-4-phosphonooxybutyrate <=> 3-Amino-2-oxopropyl phosphate + CO2 (R07406, EC 1.1.1.262). Catalysed by 4-hydroxythreonine-4-phosphate dehydrogenase: pdxA2_2.
D-Glyceraldehyde 3-phosphate <=> 3-Phospho-D-glycerate. D-Glyceraldehyde 3-phosphate + NADP+ + H2O <=> 3-Phospho-D-glycerate + NADPH + H+ (R01058, EC 1.2.1.9). Catalysed by glyceraldehyde-3-phosphate dehydrogenase (NADP+): gapN (SPSPH_037870).
Cadaverine <=> 5-Aminopentanal. Cadaverine + 2-Oxoglutarate <=> 5-Aminopentanal + L-Glutamate (R12214, EC 2.6.1.82). Catalysed by putrescine aminotransferase: patA (SPSPH_022150).
Thiamin monophosphate <=> Thiamine. Thiamin monophosphate + H2O <=> Thiamine + Orthophosphate (R02135, EC 3.1.3.1, 3.1.3.100). Catalysed by alkaline phosphatase: phoA_1, phoA_2; ribosome biogenesis GTPase / thiamine phosphate phosphatase: rsgA_1 (SPSPH_021590), rsgA_2 (SPSPH_029730).
UDP-N-acetyl-alpha-D-glucosamine <=> UDP-2-acetamido-2,6-dideoxy-beta-L-arabino-hexos-4-ulose. UDP-N-acetyl-alpha-D-glucosamine <=> UDP-2-acetamido-2,6-dideoxy-beta-L-arabino-hexos-4-ulose + H2O (R09697, EC 4.2.1.115). Catalysed by UDP-N-acetylglucosamine 4,6-dehydratase: pseB (SPSPH_032530).
5,6-Dihydrouracil <=> 3-Ureidopropionate. 5,6-Dihydrouracil + H2O <=> 3-Ureidopropionate (R02269, EC 3.5.2.2). Catalysed by dihydropyrimidinase: SPSPH_035310.
(R)-5,6-Dihydrothymine <=> (R)-3-Ureidoisobutyrate. (R)-5,6-Dihydrothymine + H2O <=> (R)-3-Ureidoisobutyrate (R03055, EC 3.5.2.2). Catalysed by dihydropyrimidinase: SPSPH_035310.
(S)-Allantoin <=> Allantoate. (S)-Allantoin + H2O <=> Allantoate (R02425, EC 3.5.2.5). Catalysed by allantoinase: allB_1 (SPSPH_035590), allB_2 (SPSPH_035600).
L-Threonine <=> 2-Oxobutanoate. L-Threonine <=> 2-Oxobutanoate + Ammonia (R00996, EC 4.3.1.19). Catalysed by threonine dehydratase: tdcB_1 (SPSPH_001970), tdcB_2 (SPSPH_024920), tdcB_3 (SPSPH_037330).
S-Adenosyl-L-homocysteine <=> S-Ribosyl-L-homocysteine. S-Adenosyl-L-homocysteine + H2O <=> S-Ribosyl-L-homocysteine + Adenine (R00194, EC 3.2.2.9). Catalysed by adenosylhomocysteine nucleosidase: mtnN.
7,8-Dihydroneopterin 3'-triphosphate <=> 6-Pyruvoyltetrahydropterin. 7,8-Dihydroneopterin 3'-triphosphate <=> 6-Pyruvoyltetrahydropterin + Triphosphate (R04286, EC 4.2.3.12). Catalysed by 6-pyruvoyltetrahydropterin/6-carboxytetrahydropterin synthase: SPSPH_021340.
Ammonia <=> L-Glutamine. ATP + L-Glutamate + Ammonia <=> ADP + Orthophosphate + L-Glutamine (R00253, EC 6.3.1.2). Catalysed by glutamine synthetase: SPSPH_019730.
Pseudaminic acid <=> CMP-pseudaminic acid. Pseudaminic acid + CTP <=> CMP-pseudaminic acid + Diphosphate (R09843, EC 2.7.7.81). Catalysed by pseudaminic acid cytidylyltransferase: neuA (SPSPH_032510).
(2R)-O-Phospho-3-sulfolactate <=> (2R)-3-Sulfolactate. (2R)-O-Phospho-3-sulfolactate + H2O <=> (2R)-3-Sulfolactate + Orthophosphate (R05789, EC 3.1.3.71). Catalysed by 2-phosphosulfolactate phosphatase: comB (SPSPH_019760).
D-Glyceraldehyde <=> D-Glycerate. D-Glyceraldehyde + H2O + Oxidized ferredoxin <=> D-Glycerate + H+ + Reduced ferredoxin (R08571, EC 1.2.7.5). Catalysed by aldehyde:ferredoxin oxidoreductase: SPSPH_014390.
D-glycero-beta-D-manno-Heptose 7-phosphate <=> D-glycero-beta-D-manno-Heptose 1,7-bisphosphate. ATP + D-glycero-beta-D-manno-Heptose 7-phosphate <=> ADP + D-glycero-beta-D-manno-Heptose 1,7-bisphosphate (R05646, EC 2.7.1.167). Catalysed by D-glycero-beta-D-manno-heptose-7-phosphate kinase: hldE (SPSPH_033130).
D-glycero-beta-D-manno-Heptose 1-phosphate <=> ADP-D-glycero-beta-D-manno-heptose. ATP + D-glycero-beta-D-manno-Heptose 1-phosphate <=> Diphosphate + ADP-D-glycero-beta-D-manno-heptose (R05644, EC 2.7.7.70). Catalysed by D-glycero-beta-D-manno-heptose 1-phosphate adenylyltransferase: SPSPH_033120.
Propanoyl-CoA <=> Propenoyl-CoA. Electron-transferring flavoprotein + Propanoyl-CoA <=> Reduced electron-transferring flavoprotein + Propenoyl-CoA (R04432, EC 1.3.8.1). Catalysed by butyryl-CoA dehydrogenase: bcd, SPSPH_007530, SPSPH_041870.
O-Phospho-L-homoserine <=> L-Threonine. O-Phospho-L-homoserine + H2O <=> L-Threonine + Orthophosphate (R01466, EC 4.2.3.1). Catalysed by threonine synthase: thrC_1 (SPSPH_005340), thrC_2 (SPSPH_009690), thrC_3 (SPSPH_024650).
Methylamine <=> 2-(Methylthio)ethanesulfonate. Methylamine + Coenzyme M <=> Ammonia + 2-(Methylthio)ethanesulfonate (R09998, EC 2.1.1.248). Catalysed by methylamine---corrinoid protein Co-methyltransferase: SPSPH_029870.
Dimethylamine <=> 2-(Methylthio)ethanesulfonate. Dimethylamine + Coenzyme M <=> 2-(Methylthio)ethanesulfonate + Methylamine (R09999, EC 2.1.1.247, 2.1.1.249). Catalysed by dimethylamine corrinoid protein: metH_2 (SPSPH_008670), metH_3 (SPSPH_008780), glmS_3 (SPSPH_009600), metH_17 (SPSPH_042950).
Trimethylamine <=> 2-(Methylthio)ethanesulfonate. Trimethylamine + Coenzyme M <=> 2-(Methylthio)ethanesulfonate + Dimethylamine (R09124, EC 2.1.1.250). Catalysed by trimethylamine---corrinoid protein Co-methyltransferase: mtgB_9 (SPSPH_037530); trimethylamine corrinoid protein: metH_4 (SPSPH_008910), SPSPH_029890, SPSPH_029930.
D-Altronate <=> 2-Dehydro-3-deoxy-D-gluconate. D-Altronate <=> 2-Dehydro-3-deoxy-D-gluconate + H2O (R01540, EC 4.2.1.7). Catalysed by altronate dehydratase small subunit: uxaA_1 (SPSPH_023600), uxaA_2 (SPSPH_035850), garD_2 (SPSPH_039180); altronate dehydratase large subunit: suyB (SPSPH_023590), uxaA_3 (SPSPH_035860), uxaA_4 (SPSPH_039170).
L-Serine <=> Pyruvate. L-Serine <=> Pyruvate + Ammonia (R00220, EC 4.3.1.17, 4.3.1.19). Catalysed by L-serine dehydratase: sdhB_1 (SPSPH_015240), sdhA_1 (SPSPH_015250); threonine dehydratase: tdcB_1, tdcB_2, tdcB_3.
8-Amino-7-(carboxyamino)nonanoate <=> Dethiobiotin. 8-Amino-7-(carboxyamino)nonanoate + ATP <=> Dethiobiotin + ADP + Orthophosphate (R12934, EC 6.3.3.3). Catalysed by dethiobiotin synthetase: bioD1.
Decaprenol phosphate + UDP-N-acetyl-D-glucosamine <=> GlcNAc-pyrophosphoryldecaprenol. UDP-N-acetyl-D-glucosamine + Decaprenol phosphate <=> UMP + GlcNAc-pyrophosphoryldecaprenol (R12075, EC 2.7.8.35). Catalysed by UDP-GlcNAc:undecaprenyl-phosphate/decaprenyl-phosphate GlcNAc-1-phosphate transferase: tagO (SPSPH_033840).
Sulfate <=> Adenylyl sulfate. ATP + Sulfate <=> Diphosphate + Adenylyl sulfate (R00529, EC 2.7.7.4). Catalysed by sulfate adenylyltransferase subunit 1: cysN (SPSPH_008470); sulfate adenylyltransferase subunit 2: cysD (SPSPH_008460).
Sulfite <=> Hydrogen sulfide. Hydrogen sulfide + 3 NADP+ + 3 H2O <=> Sulfite + 3 NADPH + 3 H+ (R00858, EC 1.8.1.2). Catalysed by anaerobic sulfite reductase subunit C: asrC_2 (SPSPH_041630); anaerobic sulfite reductase subunit A: asrA (SPSPH_041650); anaerobic sulfite reductase subunit B: asrB (SPSPH_041640).
Dihydrolipoylprotein <=> Lipoylprotein. Dihydrolipoylprotein + NAD+ <=> Lipoylprotein + NADH + H+ (R03815, EC 1.8.1.4). Catalysed by dihydrolipoyl dehydrogenase: pdhD.
UDP-alpha-D-galactose <=> UDP-glucose. UDP-glucose <=> UDP-alpha-D-galactose (R00291, EC 5.1.3.2). Catalysed by UDP-glucose 4-epimerase: galE (SPSPH_013520), SPSPH_016020.
Adenylyl sulfate <=> Sulfite. AMP + Sulfite + FAD <=> Adenylyl sulfate + FADH2 (R08553, EC 1.8.99.2). Catalysed by adenylylsulfate reductase, subunit A: aprA (SPSPH_008440); adenylylsulfate reductase, subunit B: SPSPH_008450.
1-Acyl-sn-glycerol 3-phosphate <=> Phosphatidate. Phosphatidate + CoA <=> 1-Acyl-sn-glycerol 3-phosphate + Acyl-CoA (R02241, EC 2.3.1.51). Catalysed by 1-acyl-sn-glycerol-3-phosphate acyltransferase: plsC (SPSPH_018900).
(S)-1-Pyrroline-5-carboxylate <=> L-Proline. L-Proline + NAD+ <=> (S)-1-Pyrroline-5-carboxylate + NADH + H+ (R01248, EC 1.5.1.2). Catalysed by pyrroline-5-carboxylate reductase: proC_1.
N(alpha)-Acetyl-L-2,4-diaminobutyrate <=> L-2,4-Diaminobutanoate. N(alpha)-Acetyl-L-2,4-diaminobutyrate + H2O <=> L-2,4-Diaminobutanoate + Acetate (R09801, EC 3.5.1.125). Catalysed by N2-acetyl-L-2,4-diaminobutanoate deacetylase: doeB_1 (SPSPH_003040), doeB_2 (SPSPH_006320).
4-Aminobutanoate <=> Succinate semialdehyde. 4-Aminobutanoate + 2-Oxoglutarate <=> Succinate semialdehyde + L-Glutamate (R01648, EC 2.6.1.19). Catalysed by 4-aminobutyrate aminotransferase: argD_2 (SPSPH_022970), davT (SPSPH_025750).
Methanol <=> 2-(Methylthio)ethanesulfonate. Methanol + Coenzyme M <=> 2-(Methylthio)ethanesulfonate + H2O (R09098, EC 2.1.1.90). Catalysed by methanol---5-hydroxybenzimidazolylcobamide Co-methyltransferase: SPSPH_029040.
alpha-D-Glucose 6-phosphate <=> D-Glucose 1-phosphate. D-Glucose 1-phosphate <=> alpha-D-Glucose 6-phosphate (R00959, EC 5.4.2.2). Catalysed by phosphomannomutase / phosphoglucomutase: algC_2.
L-Ornithine <=> D-Ornithine (R00672, EC 5.1.1.12). Catalysed by ornithine racemase: orr (SPSPH_005990).
L-Arogenate <=> L-Phenylalanine. L-Arogenate <=> L-Phenylalanine + H2O + CO2 (R00691, EC 4.2.1.51). Catalysed by prephenate dehydratase: pheA_1; chorismate mutase / prephenate dehydratase: pheA_2.
L-Glutamate 5-semialdehyde <=> L-Glutamate. L-Glutamate 5-semialdehyde + NADP+ + H2O <=> L-Glutamate + NADPH + H+ (R13148, EC 1.2.1.88). Catalysed by 1-pyrroline-5-carboxylate dehydrogenase: rocA1 (SPSPH_022000), putC (SPSPH_042680).
CO <=> Acetyl-CoA. Acetyl-CoA + Tetrahydrosarcinapterin <=> CoA + 5-Methyl-H4SPT + CO (R10219). Catalysed by acetyl-CoA decarbonylase/synthase, CODH/ACS complex subunit delta: acsD; acetyl-CoA decarbonylase/synthase, CODH/ACS complex subunit gamma: acsC.
Nitrite <=> Ammonia. Ammonia + 2 H2O + 6 Ferricytochrome c <=> Nitrite + 6 Ferrocytochrome c + 6 H+ (R05712, EC 1.7.2.2). Catalysed by nitrite reductase (cytochrome c-552): nrfA_1 (SPSPH_015410), nrfA_2 (SPSPH_034190); cytochrome c nitrite reductase small subunit: SPSPH_015400, nrfH (SPSPH_034200).
UDP-N-acetyl-alpha-D-glucosamine <=> UDP-N-acetyl-D-mannosamine (R00420, EC 5.1.3.14). Catalysed by UDP-N-acetylglucosamine 2-epimerase (non-hydrolysing): mnaA (SPSPH_033830).
Hexadecanoic acid <=> Palmitoyl-CoA. ATP + Hexadecanoic acid + CoA <=> AMP + Palmitoyl-CoA + Diphosphate (R01280, EC 6.2.1.3). Catalysed by long-chain-fatty-acid---CoA ligase: lcfB (SPSPH_012840).
Ubiquinone + NADH + H+ => Ubiquinol + NAD+. Ubiquinone + NADH + H+ + 4 H+ <=> Ubiquinol + NAD+ + 4 H+ (R11945, EC 7.1.1.2). Catalysed by NADH-quinone oxidoreductase subunit E: SPSPH_014330; NADH-quinone oxidoreductase subunit F: hndC_1 (SPSPH_007550), hndC_2 (SPSPH_009210), hndC_3 (SPSPH_014010), hndC_4 (SPSPH_014360).
D-Ribose 5-phosphate <=> 5-Phospho-alpha-D-ribose 1-diphosphate. ATP + D-Ribose 5-phosphate <=> AMP + 5-Phospho-alpha-D-ribose 1-diphosphate (R01049, EC 2.7.6.1). Catalysed by ribose-phosphate pyrophosphokinase: prs (SPSPH_001990).
D-Ribose 5-phosphate + D-Glyceraldehyde 3-phosphate + L-Glutamine <=> Pyridoxal phosphate. D-Ribose 5-phosphate + D-Glyceraldehyde 3-phosphate + L-Glutamine <=> Pyridoxal phosphate + L-Glutamate + 3 H2O + Orthophosphate (R10089, EC 4.3.3.6). Catalysed by pyridoxal 5'-phosphate synthase pdxS subunit: pdxS (SPSPH_037170); pyridoxal 5'-phosphate synthase pdxT subunit: pdxT (SPSPH_037180).
2-Oxoadipate <=> Glutaryl-CoA. 2-Oxoadipate + CoA + NAD+ <=> Glutaryl-CoA + CO2 + NADH + H+ (R01933, EC 1.2.1.-). Catalysed by dihydrolipoyl dehydrogenase: pdhD.
Malonyl-[acyl-carrier protein] + Hexadecanoyl-[acp] <=> 3-Oxostearoyl-[acp]. Hexadecanoyl-[acp] + Malonyl-[acyl-carrier protein] <=> 3-Oxostearoyl-[acp] + Acyl-carrier protein + CO2 (R07762, EC 2.3.1.179). Catalysed by 3-oxoacyl-[acyl-carrier-protein] synthase II: fabF.
3-Oxostearoyl-[acp] <=> (3R)-3-Hydroxyoctadecanoyl-[acyl-carrier protein]. 3-Oxostearoyl-[acp] + NADPH + H+ <=> (3R)-3-Hydroxyoctadecanoyl-[acyl-carrier protein] + NADP+ (R07763, EC 1.1.1.100). Catalysed by 3-oxoacyl-[acyl-carrier protein] reductase: fabG_1, fabG2, fabG_2.
(3R)-3-Hydroxyoctadecanoyl-[acyl-carrier protein] <=> (2E)-Octadecenoyl-[acp]. (3R)-3-Hydroxyoctadecanoyl-[acyl-carrier protein] <=> (2E)-Octadecenoyl-[acp] + H2O (R07764, EC 2.3.1.-, 4.2.1.-). Catalysed by 3-hydroxyacyl-[acyl-carrier-protein] dehydratase: fabZ.
(2E)-Octadecenoyl-[acp] <=> Octadecanoyl-[acyl-carrier protein]. (2E)-Octadecenoyl-[acp] + NADH + H+ <=> Octadecanoyl-[acyl-carrier protein] + NAD+ (R07765, EC 1.3.1.9). Catalysed by enoyl-[acyl-carrier protein] reductase II: SPSPH_004040, SPSPH_016760.
Octanoic acid <=> [Lipoyl-carrier protein E2]-N6-octanoyl-L-lysine. ATP + Octanoic acid + Lipoyl-carrier protein E2 <=> [Lipoyl-carrier protein E2]-N6-octanoyl-L-lysine + AMP + Diphosphate (R12429, EC 6.3.1.20). Catalysed by lipoate---protein ligase: SPSPH_023920, lipM_1 (SPSPH_028620), lipM_2 (SPSPH_028660), lipM_3 (SPSPH_028710).
